Path2Models BMID000000141928: Fatty acid biosynthesis
Organism: Pelagibacter ubique (strain HTCC1062)
42 reactions and 12 genes.
The model assigns no subsystems; reactions are grouped by the KEGG pathway of their KEGG reaction, so a group may be only a fragment of its pathway. Arrows are two-way because the pipeline did not curate directions.

reaction | equation | compartment | EC | gene rule | PMID
MNXR1839_i: R07765 | H(+) + NADH(2-) + (2E)-Octadecenoyl-[acp] ⇌ Octadecanoyl-[acyl-carrier protein] + NAD(+) | intracellular | 1.3.1.93 | SAR11_RS01980 | -
MNXR1835_i: Hexadecanoyl-[acyl-carrier protein]:malonyl-CoA C-acyltransferase(decarboxylating, oxoacyl- and enoyl-reducing) | H(+) + NADH(2-) + trans-Hexadec-2-enoyl-[acp] ⇌ NAD(+) + palmitoyl-[acyl-carrier protein] | intracellular | 1.3.1.9, 2.3.1.86 | SAR11_RS01980 | -
MNXR36453_i: R07762 | CO(2) + 3-Oxostearoyl-[acp] + holo-[acyl-carrier protein] ⇌ carboxyacetyl-[acyl-carrier protein] + palmitoyl-[acyl-carrier protein] | intracellular | 2.3.1.179, 2.3.1.199, 2.3.1.41 | fabB | -
MNXR1836_i: Hexadecanoyl-[acyl-carrier protein:malonyl-CoA C-acyltransferase(decarboxylating, oxoacyl- and enoyl-reducing and thioester-hydrolysing) | H(+) + trans-Hexadec-2-enoyl-[acp] + NADPH ⇌ NADP(+) + palmitoyl-[acyl-carrier protein] | intracellular | 1.3.1.10, 2.3.1.85 | SAR11_RS01980 | -
MNXR192_i: R07763 | H(+) + 3-Oxostearoyl-[acp] + NADPH ⇌ 3-Hydroxyoctadecanoyl-[acp] + NADP(+) | intracellular | 1.1.1.100 | fabG or SAR11_RS03865 | -
MNXR148_i: R07764 | H2O + (2E)-Octadecenoyl-[acp] ⇌ 3-Hydroxyoctadecanoyl-[acp] | intracellular | 4.2.1.134 | fabZ | -
MNXR190_i: (3R)-3-Hydroxypalmitoyl-[acyl-carrier-protein]:NADP+ oxidoreductase | H(+) + 3-oxopalmitoyl-[acyl-carrier protein] + NADPH ⇌ (3R)-3-Hydroxypalmitoyl-[acyl-carrier protein] + NADP(+) | intracellular | 1.1.1.100, 2.3.1.85, 2.3.1.86 | fabG or SAR11_RS03865 | -
MNXR146_i: (3R)-3-Hydroxypalmitoyl-[acyl-carrier-protein] hydro-lyase | H2O + trans-Hexadec-2-enoyl-[acp] ⇌ (3R)-3-Hydroxypalmitoyl-[acyl-carrier protein] | intracellular | 2.3.1.85, 2.3.1.86, 4.2.1.59, 4.2.1.61 | fabA or fabZ | -
MNXR188_i: (3R)-3-Hydroxytetradecanoyl-[acyl-carrier-protein]:NADP+ oxidoreductase | H(+) + 3-Oxotetradecanoyl-[acp] + NADPH ⇌ (3R)-3-Hydroxytetradecanoyl-[acyl-carrier protein] + NADP(+) | intracellular | 1.1.1.100, 2.3.1.85, 2.3.1.86 | fabG or SAR11_RS03865 | -
MNXR144_i: (3R)-3-Hydroxypalmitoyl-[acyl-carrier-protein] hydro-lyase | H2O + trans-Tetradec-2-enoyl-[acp] ⇌ (3R)-3-Hydroxytetradecanoyl-[acyl-carrier protein] | intracellular | 2.3.1.85, 2.3.1.86, 4.2.1.59, 4.2.1.61 | fabA or fabZ | -
MNXR186_i: (3R)-3-Hydroxydodecanoyl-[acyl-carrier-protein]:NADP+ oxidoreductase | H(+) + 3-Oxododecanoyl-[acp] + NADPH ⇌ (R)-3-Hydroxydodecanoyl-[acp] + NADP(+) | intracellular | 1.1.1.100, 2.3.1.85, 2.3.1.86 | fabG or SAR11_RS03865 | -
MNXR142_i: (3R)-3-Hydroxybutanoyl-[acyl-carrier-protein] hydro-lyase | H2O + trans-Dodec-2-enoyl-[acp] ⇌ (R)-3-Hydroxydodecanoyl-[acp] | intracellular | 2.3.1.85, 2.3.1.86, 4.2.1.58, 4.2.1.59, 4.2.1.60, 4.2.1.61 | fabA or fabZ | -
MNXR185_i: (3R)-3-Hydroxydecanoyl-[acyl-carrier-protein]:NADP+ oxidoreductase | H(+) + 3-Oxodecanoyl-[acp] + NADPH ⇌ (3R)-3-Hydroxydecanoyl-[acyl-carrier protein] + NADP(+) | intracellular | 1.1.1.100, 2.3.1.85, 2.3.1.86 | fabG or SAR11_RS03865 | -
MNXR141_i: (3R)-3-Hydroxybutanoyl-[acyl-carrier-protein] hydro-lyase | H2O + trans-Dec-2-enoyl-[acp] ⇌ (3R)-3-Hydroxydecanoyl-[acyl-carrier protein] | intracellular | 2.3.1.85, 2.3.1.86, 4.2.1.58, 4.2.1.59, 4.2.1.60, 4.2.1.61 | fabA or fabZ | -
MNXR196_i: (3R)-3-Hydroxyoctanoyl-[acyl-carrier-protein]:NADP+ oxidoreductase | H(+) + 3-Oxooctanoyl-[acp] + NADPH ⇌ (3R)-3-Hydroxyoctanoyl-[acyl-carrier protein] + NADP(+) | intracellular | 1.1.1.100, 2.3.1.85, 2.3.1.86 | fabG or SAR11_RS03865 | -
MNXR152_i: (3R)-3-Hydroxybutanoyl-[acyl-carrier-protein] hydro-lyase | H2O + trans-Oct-2-enoyl-[acp] ⇌ (3R)-3-Hydroxyoctanoyl-[acyl-carrier protein] | intracellular | 2.3.1.85, 2.3.1.86, 4.2.1.58, 4.2.1.59, 4.2.1.61 | fabA or fabZ | -
MNXR195_i: (3R)-3-Hydroxyhexanoyl-[acyl-carrier-protein]:NADP+ oxidoreductase | H(+) + 3-Oxohexanoyl-[acp] + NADPH ⇌ (R)-3-Hydroxyhexanoyl-[acp] + NADP(+) | intracellular | 1.1.1.100, 2.3.1.85, 2.3.1.86 | fabG or SAR11_RS03865 | -
MNXR151_i: (3R)-3-Hydroxybutanoyl-[acyl-carrier-protein] hydro-lyase | H2O + trans-Hex-2-enoyl-[acp] ⇌ (R)-3-Hydroxyhexanoyl-[acp] | intracellular | 2.3.1.85, 2.3.1.86, 4.2.1.58, 4.2.1.59 | fabA or fabZ | -
MNXR15709_i: (3R)-3-Hydroxybutanoyl-[acyl-carrier protein]:NADP+ oxidoreductase | H(+) + acetoacetyl-[acyl-carrier protein] + NADPH ⇌ NADP(+) + (3R)-3-Hydroxybutanoyl-[acyl-carrier protein] | intracellular | 1.1.1.100, 2.3.1.85, 2.3.1.86 | fabG or SAR11_RS03865 | -
MNXR7646_i: (3R)-3-Hydroxybutanoyl-[acyl-carrier-protein] hydro-lyase | H2O + But-2-enoyl-[acyl-carrier protein] ⇌ (3R)-3-Hydroxybutanoyl-[acyl-carrier protein] | intracellular | 4.2.1.58, 4.2.1.59 | fabA or fabZ | -
MNXR1832_i: Tetradecanoyl-[acyl-carrier protein]:malonyl-CoA C-acyltransferase(decarboxylating, oxoacyl- and enoyl-reducing and thioester-hydrolysing) | H(+) + trans-Tetradec-2-enoyl-[acp] + NADPH ⇌ NADP(+) + myristoyl-[acyl-carrier protein] | intracellular | 1.3.1.10, 2.3.1.85 | SAR11_RS01980 | -
MNXR36129_i: Tetradecanoyl-[acyl-carrier protein]:malonyl-[acyl-carrier-protein] C-acyltransferase (decarboxylating) | CO(2) + 3-oxopalmitoyl-[acyl-carrier protein] + holo-[acyl-carrier protein] ⇌ carboxyacetyl-[acyl-carrier protein] + myristoyl-[acyl-carrier protein] | intracellular | 2.3.1.179, 2.3.1.180, 2.3.1.41, 2.3.1.85, 2.3.1.86 | fabB | -
MNXR54913_i: dodecanoyl-[acyl-carrier-protein]:malonyl-[acyl-carrier-protein] C-acyltransferase (decarboxylating) | CO(2) + 3-Oxotetradecanoyl-[acp] + holo-[acyl-carrier protein] ⇌ carboxyacetyl-[acyl-carrier protein] + a dodecanoyl-[acp] | intracellular | 2.3.1.179, 2.3.1.180, 2.3.1.41, 2.3.1.85, 2.3.1.86 | fabB | -
MNXR55308_i: Dodecanoyl-[acyl-carrier protein]:malonyl-CoA C-acyltransferase(decarboxylating, oxoacyl- and enoyl-reducing) | H(+) + NADH(2-) + trans-Dodec-2-enoyl-[acp] ⇌ a dodecanoyl-[acp] + NAD(+) | intracellular | 1.3.1.9, 2.3.1.86 | SAR11_RS01980 | -
MNXR55309_i: Dodecanoyl-[acyl-carrier protein]: malonyl-CoA C-acyltransferase(decarboxylating, oxoacyl- and enoyl-reducing and thioester-hydrolysing) | H(+) + trans-Dodec-2-enoyl-[acp] + NADPH ⇌ NADP(+) + a dodecanoyl-[acp] | intracellular | 1.3.1.10, 2.3.1.85 | SAR11_RS01980 | -
MNXR1826_i: Decanoyl-[acyl-carrier protein]:malonyl-CoA C-acyltransferase(decarboxylating, oxoacyl- and enoyl-reducing and thioester-hydrolysing) | H(+) + trans-Dec-2-enoyl-[acp] + NADPH ⇌ decanoyl-[acyl-carrier protein] + NADP(+) | intracellular | 1.3.1.10, 2.3.1.85 | SAR11_RS01980 | -
MNXR36128_i: Decanoyl-[acyl-carrier protein]:malonyl-[acyl-carrier-protein] C-acyltransferase (decarboxylating) | CO(2) + 3-Oxododecanoyl-[acp] + holo-[acyl-carrier protein] ⇌ decanoyl-[acyl-carrier protein] + carboxyacetyl-[acyl-carrier protein] | intracellular | 2.3.1.179, 2.3.1.180, 2.3.1.41, 2.3.1.85, 2.3.1.86 | fabB | -
MNXR1825_i: Decanoyl-[acyl-carrier protein]:malonyl-CoA C-acyltransferase(decarboxylating, oxoacyl- and enoyl-reducing) | H(+) + NADH(2-) + trans-Dec-2-enoyl-[acp] ⇌ decanoyl-[acyl-carrier protein] + NAD(+) | intracellular | 1.3.1.9, 2.3.1.86 | SAR11_RS01980 | -
MNXR1831_i: Tetradecanoyl-[acyl-carrier protein]:malonyl-CoA C-acyltransferase(decarboxylating, oxoacyl- and enoyl-reducing) | H(+) + NADH(2-) + trans-Tetradec-2-enoyl-[acp] ⇌ myristoyl-[acyl-carrier protein] + NAD(+) | intracellular | 1.3.1.9, 2.3.1.86 | SAR11_RS01980 | -
MNXR1847_i: Octanoyl-[acyl-carrier protein]:malonyl-CoA C-acyltransferase(decarboxylating, oxoacyl- and enoyl-reducing) | H(+) + NADH(2-) + trans-Oct-2-enoyl-[acp] ⇌ NAD(+) + octanoyl-[acyl-carrier protein] | intracellular | 1.3.1.9, 2.3.1.86 | SAR11_RS01980 | -
MNXR1845_i: Hexanoyl-[acyl-carrier protein]:malonyl-CoA C-acyltransferase(decarboxylating, oxoacyl- and enoyl-reducing) | H(+) + NADH(2-) + trans-Hex-2-enoyl-[acp] ⇌ Hexanoyl-[acp] + NAD(+) | intracellular | 1.3.1.9, 2.3.1.86 | SAR11_RS01980 | -
MNXR36126_i: hexanoyl-[acyl-carrier protein]:malonyl-[acyl-carrier-protein] C-acyltransferase (decarboxylating) | CO(2) + 3-Oxooctanoyl-[acp] + holo-[acyl-carrier protein] ⇌ carboxyacetyl-[acyl-carrier protein] + Hexanoyl-[acp] | intracellular | 2.3.1.179, 2.3.1.180, 2.3.1.41, 2.3.1.85, 2.3.1.86 | fabB | -
MNXR1846_i: Hexanoyl-[acyl-carrier protein]:oxoacyl- and enoyl-reducing and thioester-hydrolysing) | H(+) + trans-Hex-2-enoyl-[acp] + NADPH ⇌ Hexanoyl-[acp] + NADP(+) | intracellular | 1.3.1.10, 2.3.1.85 | SAR11_RS01980 | -
MNXR1848_i: Octanoyl-[acyl-carrier protein]:malonyl-CoA C-acyltransferase(decarboxylating, oxoacyl- and enoyl-reducing and thioester-hydrolysing) | H(+) + trans-Oct-2-enoyl-[acp] + NADPH ⇌ NADP(+) + octanoyl-[acyl-carrier protein] | intracellular | 1.3.1.10, 2.3.1.85 | SAR11_RS01980 | -
MNXR1844_i: Butyryl-[acyl-carrier protein]:malonyl-CoA C-acyltransferase(decarboxylating, oxoacyl- and enoyl-reducing and thioester-hydrolysing) | H(+) + But-2-enoyl-[acyl-carrier protein] + NADPH ⇌ Butyryl-[acp] + NADP(+) | intracellular | 1.3.1.10 | SAR11_RS01980 | -
MNXR36125_i: butyryl-[acyl-carrier protein]:malonyl-[acyl-carrier-protein] C-acyltransferase (decarboxylating) | CO(2) + 3-Oxohexanoyl-[acp] + holo-[acyl-carrier protein] ⇌ carboxyacetyl-[acyl-carrier protein] + Butyryl-[acp] | intracellular | 2.3.1.179, 2.3.1.180, 2.3.1.41, 2.3.1.85, 2.3.1.86 | fabB | -
MNXR1843_i: Butyryl-[acyl-carrier protein]:malonyl-CoA C-acyltransferase(decarboxylating, oxoacyl- and enoyl-reducing) | H(+) + NADH(2-) + But-2-enoyl-[acyl-carrier protein] ⇌ Butyryl-[acp] + NAD(+) | intracellular | 1.3.1.9, 2.3.1.86 | SAR11_RS01980 | -
MNXR36127_i: Octanoyl-[acyl-carrier protein]:malonyl-[acyl-carrier-protein] C-acyltransferase (decarboxylating) | CO(2) + 3-Oxodecanoyl-[acp] + holo-[acyl-carrier protein] ⇌ carboxyacetyl-[acyl-carrier protein] + octanoyl-[acyl-carrier protein] | intracellular | 2.3.1.179, 2.3.1.180, 2.3.1.41, 2.3.1.85, 2.3.1.86 | fabB | -
MNXR35619_i: Malonyl-CoA:[acyl-carrier-protein] S-malonyltransferase | CoA + carboxyacetyl-[acyl-carrier protein] ⇌ malonyl-CoA(5-) + holo-[acyl-carrier protein] | intracellular | 2.3.1.0, 2.3.1.39, 2.3.1.85, 2.3.1.86 | fabD | -
MNXR36022_i: Acyl-[acyl-carrier-protein]:malonyl-[acyl-carrier-protein] C-acyltransferase (decarboxylating) | acetyl-[acyl-carrier protein] + carboxyacetyl-[acyl-carrier protein] ⇌ acetoacetyl-[acyl-carrier protein] + CO(2) + holo-[acyl-carrier protein] | intracellular | 2.3.1.179, 2.3.1.180, 2.3.1.41, 2.3.1.85, 2.3.1.86 | fabB | -
MNXR358_i: Acetyl-CoA:carbon-dioxide ligase (ADP-forming) | H(+) + malonyl-CoA(5-) + ADP + phosphate ⇌ acetyl-CoA(4-) + ATP + bicarbonate | intracellular | 6.4.1.2 | SAR11_RS02460 or SAR11_RS02585 or accC or SAR11_RS03675 | -
MNXR2003_i: Palmitate:CoA ligase (AMP-forming) | diphosphate(3-) + AMP + palmitoyl-CoA ⇌ palmitate + CoA + ATP | intracellular | 6.2.1.12, 6.2.1.3 | SAR11_RS02120 | -